Geraniol degradation in Salmonella enterica subsp enterica serovar Kentucky str CVM29188
Subsystem of AGORA2 Salmonella enterica subsp enterica serovar Kentucky str CVM29188, a genome-scale metabolic model of Salmonella enterica subsp enterica serovar Kentucky str CVM29188, version 2.01. It holds 4 reactions and 9 genes.

- Geranyl diphosphate + H2O <-> (3R)-Linalool + Diphosphate in the cytosol. geranyl-diphosphate diphosphate-lyase [(3R)-linalool-forming], encoded by WP_000424187.1 or SEKA_RS09645.
- H2O + NAD+ + trans-Citral <-> Geranic acid + 2 H+ + NADH in the cytosol. geranial:NAD+ oxidoreductase, encoded by SEKA_RS21105 or WP_000799940.1 or WP_001289141.1.
- 3-Hydroxy-5-methylhex-4-enoyl-CoA + NAD+ <-> 5-Methyl-3-oxo-4-hexenoyl-CoA + H+ + NADH in the cytosol. 3-hydroxy-5-methylhex-4-enoyl-CoA:NAD+ oxidoreductase, encoded by SEKA_RS23160 or SEKA_RS16085.
- 3-Hydroxy-3-(4-methylpent-3-en-1-yl)glutaryl-CoA <-> 7-Methyl-3-oxo-6-octenoyl-CoA + Acetate in the cytosol. 3-hydroxy-3-(4-methylpent-3-en-1-yl)glutaryl-CoA acetate-lyase, encoded by WP_001029667.1 or SEKA_RS20155.